Organism: Rattus norvegicus
Category: Metabolite Pathway / Metabolic
Propagated by homology from SMP0025563

## Description
A triglyceride (TG, triacylglycerol, TAG, or triacylglyceride) is an ester derived from glycerol and three fatty acids. Triglycerides are the main constituents of body fat in humans and other animals, as well as vegetable fat. They are also present in the blood to enable the bidirectional transference of adipose fat and blood glucose from the liver, and are a major component of human skin oils. (Wikipedia) De novo biosynthesis of triglycerides is also known as the phosphatidic acid pathway, and it is mainly associated with the liver and adipose tissue. All membrane-localized enzymes are coloured dark green in the image. First, dihydroxyacetone phosphate (or glycerone phosphate) from glycolysis is used by the cytosolic enzyme glycerol-3-phosphate dehydrogenase [NAD(+)] to synthesize sn-glycerol 3-phosphate. Second, the mitochondrial outer membrane enzyme glycerol-3-phosphate acyltransferase esterifies an acyl-group to the sn-1 position of sn-glycerol 3-phosphate to form 1-acyl-sn-glycerol 3-phosphate (lysophosphatidic acid or LPA). The next three steps are localized to the endoplasmic reticulum membrane. The enzyme 1-acyl-sn-glycerol-3-phosphate acyltransferase converts LPA into phosphatidic acid (1,2-diacyl-sn-glycerol 3-phosphate) by esterifying an acyl-group to the sn-2 position of the glycerol backbone. Next, magnesium-dependent phosphatidate phosphatase catalyzes the conversion of phosphatidic acid into diacylglycerol. Last, the enzyme diacylglycerol O-acyltransferase synthesizes triacylglycerol from diacylglycerol and a fatty acyl-CoA.

## Proteins
Glycerol-3-phosphate dehydrogenase [NAD(+)], cytoplasmic (Gpd1, Q5I0F4)

## Metabolites
Coenzyme A; DG(22:5(4Z,7Z,10Z,13Z,16Z)/22:2(13Z,16Z)/0:0); Dihydroxyacetone phosphate; Docosadienoyl-CoA; Glycerol 3-phosphate; Hydrogen Ion; LysoPA(22:5(4Z,7Z,10Z,13Z,16Z)/0:0); NAD; NADH; Osbondoyl-CoA; PA(22:5(4Z,7Z,10Z,13Z,16Z)/22:2(13Z,16Z)); Phosphate; TG(22:5(4Z,7Z,10Z,13Z,16Z)/22:2(13Z,16Z)/18:3(9Z,12Z,15Z)); Water; α-Linolenoyl-CoA

## Reactions among these elements
1. Dihydroxyacetone phosphate + NADH => Glycerol 3-phosphate + NAD; catalysed by Glycerol-3-phosphate dehydrogenase [NAD(+)], cytoplasmic
2. Osbondoyl-CoA + Glycerol 3-phosphate => Coenzyme A + LysoPA(22:5(4Z,7Z,10Z,13Z,16Z)/0:0); catalysed by Glycerol-3-phosphate acyltransferase (Gpat2)
3. LysoPA(22:5(4Z,7Z,10Z,13Z,16Z)/0:0) + Docosadienoyl-CoA => Coenzyme A + PA(22:5(4Z,7Z,10Z,13Z,16Z)/22:2(13Z,16Z)); catalysed by 1-Acyl-sn-glycerol-3-phosphate acyltransferase
4. PA(22:5(4Z,7Z,10Z,13Z,16Z)/22:2(13Z,16Z)) + Water => DG(22:5(4Z,7Z,10Z,13Z,16Z)/22:2(13Z,16Z)/0:0) + Phosphate; catalysed by Phosphatidate phosphatase
5. DG(22:5(4Z,7Z,10Z,13Z,16Z)/22:2(13Z,16Z)/0:0) + α-Linolenoyl-CoA => TG(22:5(4Z,7Z,10Z,13Z,16Z)/22:2(13Z,16Z)/18:3(9Z,12Z,15Z)) + Coenzyme A; catalysed by Diacylglycerol O-acyltransferase

## References
PMID 15057822, PMID 22673903

Pathway: De Novo Triacylglycerol Biosynthesis TG(22:5(4Z,7Z,10Z,13Z,16Z)/22:2(13Z,16Z)/18:3(9Z,12Z,15Z)) (SMP0174084)